Glucosinolate biosynthesis in Salmonella enteritidis PT4 (strain P125109)
Subsystem of Path2Models BMID000000140322, a genome-scale metabolic model of Salmonella enteritidis PT4 (strain P125109). It holds 3 reactions and 4 genes.
The model assigns no subsystems; reactions are grouped by the KEGG pathway of their KEGG reaction, so a group may be only a fragment of its pathway. Arrows are two-way because the pipeline did not curate directions.

- 3-methyl-2-oxobutanoate + L-glutamate ⇌ L-valine zwitterion + 2-oxoglutarate in the intracellular. L-Valine:2-oxoglutarate aminotransferase (EC 2.6.1.42, 2.6.1.6), encoded by SEN3709 or SEN2313 or SEN3487 or MetaCyc_GH9O_4838_MONOMER. KEGG R01214.
- 2-oxoglutarate + L-isoleucine zwitterion ⇌ (S)-3-methyl-2-oxovalerate + L-glutamate in the intracellular. L-Isoleucine:2-oxoglutarate aminotransferase (EC 2.6.1.42, 2.6.1.67), encoded by SEN3709 or MetaCyc_GH9O_4838_MONOMER. KEGG R02199.
- 4-methyl-2-oxopentanoate + L-glutamate ⇌ L-leucine zwitterion + 2-oxoglutarate in the intracellular. L-Leucine:2-oxoglutarate aminotransferase (EC 2.6.1.42, 2.6.1.6, 2.6.1.67), encoded by SEN3709 or MetaCyc_GH9O_4838_MONOMER. KEGG R01090.

Genes: SEN3709, SEN2313, SEN3487, MetaCyc_GH9O_4838_MONOMER